bin.2 (chinnyy/Gapseq_sponge_MAGs): oleate biosynthesis IV (anaerobic)
Organism: an organism or community that the file does not name
44 reactions and 3 genes.
The model file names no subsystems; reactions are grouped by the subsystem or pathway that their identifiers have in BiGG, VMH, KEGG or MetaCyc, so a group may be only a fragment of its pathway.

1. Butyryl-[acyl-carrier protein]:malonyl-CoA C-acyltransferase(decarboxylating, oxoacyl- and enoyl-reducing) (rxn05322_c0), EC 1.3.1.9
   H+ + NADH + But-2-enoyl-[acyl-carrier protein] → NAD + Butyryl-ACP  (cytosol)
   Genes: contig_16_231438_232364

2. butyryl-[acyl-carrier protein]:malonyl-[acyl-carrier-protein] C-acyltransferase (decarboxylating) (rxn05346_c0), EC 2.3.1.179, 2.3.1.41
   H+ + Butyryl-ACP + Malonyl-acyl-carrierprotein- → CO2 + 3-Oxohexanoyl-[acp] + ACP  (cytosol)
   Genes: contig_16_1865657_1864572

3. (3R)-3-Hydroxyhexanoyl-[acyl-carrier-protein]:NADP+ oxidoreductase (rxn05337_c0), EC 1.1.1.100
   NADP + D-3-Hydroxyhexanoyl-[acp] ⇌ H+ + NADPH + 3-Oxohexanoyl-[acp]  (cytosol)
   Genes: contig_16_1866561_1865902

4. Tetradecanoyl-[acyl-carrier protein]:malonyl-CoA C-acyltransferase(decarboxylating, oxoacyl- and enoyl-reducing) (rxn05323_c0), EC 1.3.1.9
   H+ + NADH + (2E)-Tetradecenoyl-[acp] → NAD + Myristoyl-ACP  (cytosol)
   Genes: contig_16_231438_232364

5. Tetradecanoyl-[acyl-carrier protein]:malonyl-[acyl-carrier-protein] C-acyltransferase (decarboxylating) (rxn05344_c0), EC 2.3.1.179, 2.3.1.41
   H+ + Myristoyl-ACP + Malonyl-acyl-carrierprotein- → CO2 + 3-oxohexadecanoyl-acp + ACP  (cytosol)
   Genes: contig_16_1865657_1864572

6. (3R)-3-Hydroxypalmitoyl-[acyl-carrier-protein]:NADP+ oxidoreductase (rxn05336_c0), EC 1.1.1.100
   NADP + R-3-hydroxypalmitoyl-acyl-carrierprotein- ⇌ H+ + NADPH + 3-oxohexadecanoyl-acp  (cytosol)
   Genes: contig_16_1866561_1865902

7. Dodecanoyl-[acyl-carrier protein]:malonyl-CoA C-acyltransferase(decarboxylating, oxoacyl- and enoyl-reducing) (rxn05324_c0), EC 1.3.1.9
   H+ + NADH + (2E)-Dodecenoyl-[acp] → NAD + Dodecanoyl-ACP  (cytosol)
   Genes: contig_16_231438_232364

8. dodecanoyl-[acyl-carrier-protein]:malonyl-[acyl-carrier-protein] C-acyltransferase (decarboxylating) (rxn05345_c0), EC 2.3.1.179, 2.3.1.41
   H+ + Dodecanoyl-ACP + Malonyl-acyl-carrierprotein- → CO2 + 3-oxotetradecanoyl-acp + ACP  (cytosol)
   Genes: contig_16_1865657_1864572

9. (3R)-3-Hydroxytetradecanoyl-[acyl-carrier-protein]:NADP+ oxidoreductase (rxn05342_c0), EC 1.1.1.100
   NADP + HMA ⇌ H+ + NADPH + 3-oxotetradecanoyl-acp  (cytosol)
   Genes: contig_16_1866561_1865902

10. Octanoyl-[acyl-carrier protein]:malonyl-CoA C-acyltransferase(decarboxylating, oxoacyl- and enoyl-reducing) (rxn05325_c0), EC 1.3.1.9
   H+ + NADH + (2E)-Octenoyl-[acp] → NAD + Octanoyl-ACP  (cytosol)
   Genes: contig_16_231438_232364

11. Octanoyl-[acyl-carrier protein]:malonyl-[acyl-carrier-protein] C-acyltransferase (decarboxylating) (rxn05343_c0), EC 2.3.1.179, 2.3.1.41
   H+ + Octanoyl-ACP + Malonyl-acyl-carrierprotein- → CO2 + 3-oxodecanoyl-acp + ACP  (cytosol)
   Genes: contig_16_1865657_1864572

12. (3R)-3-Hydroxydecanoyl-[acyl-carrier-protein]:NADP+ oxidoreductase (rxn05338_c0), EC 1.1.1.100
   H+ + NADPH + 3-oxodecanoyl-acp → NADP + (R)-3-Hydroxydecanoyl-[acyl-carrier protein]  (cytosol)
   Genes: contig_16_1866561_1865902

13. Hexanoyl-[acyl-carrier protein]:malonyl-CoA C-acyltransferase(decarboxylating, oxoacyl- and enoyl-reducing) (rxn05326_c0), EC 1.3.1.9
   H+ + NADH + (2E)-Hexenoyl-[acp] → NAD + Hexanoyl-ACP  (cytosol)
   Genes: contig_16_231438_232364

14. hexanoyl-[acyl-carrier protein]:malonyl-[acyl-carrier-protein] C-acyltransferase (decarboxylating) (rxn05350_c0), EC 2.3.1.179, 2.3.1.41
   H+ + Hexanoyl-ACP + Malonyl-acyl-carrierprotein- → CO2 + 3-oxooctanoyl-acp + ACP  (cytosol)
   Genes: contig_16_1865657_1864572

15. (3R)-3-Hydroxyoctanoyl-[acyl-carrier-protein]:NADP+ oxidoreductase (rxn05341_c0), EC 1.1.1.100
   NADP + (R)-3-Hydroxyoctanoyl-[acyl-carrier protein] ⇌ H+ + NADPH + 3-oxooctanoyl-acp  (cytosol)
   Genes: contig_16_1866561_1865902

16. Decanoyl-[acyl-carrier protein]:malonyl-CoA C-acyltransferase(decarboxylating, oxoacyl- and enoyl-reducing) (rxn05327_c0), EC 1.3.1.9
   H+ + NADH + (2E)-Decenoyl-[acp] → NAD + Decanoyl-ACP  (cytosol)
   Genes: contig_16_231438_232364

17. Decanoyl-[acyl-carrier protein]:malonyl-[acyl-carrier-protein] C-acyltransferase (decarboxylating) (rxn05348_c0), EC 2.3.1.179, 2.3.1.41
   H+ + Decanoyl-ACP + Malonyl-acyl-carrierprotein- → CO2 + 3-oxododecanoyl-acp + ACP  (cytosol)
   Genes: contig_16_1865657_1864572

18. (3R)-3-Hydroxydodecanoyl-[acyl-carrier-protein]:NADP+ oxidoreductase (rxn05340_c0), EC 1.1.1.100
   NADP + D-3-Hydroxydodecanoyl-[acp] ⇌ H+ + NADPH + 3-oxododecanoyl-acp  (cytosol)
   Genes: contig_16_1866561_1865902

19. Hexadecanoyl-[acyl-carrier protein]:malonyl-CoA C-acyltransferase(decarboxylating, oxoacyl- and enoyl-reducing) (rxn05328_c0), EC 1.3.1.9
   H+ + NADH + (2E)-Hexadecenoyl-[acp] → NAD + hexadecanoyl-acp  (cytosol)
   Genes: contig_16_231438_232364

20. (3R)-3-Hydroxybutanoyl-[acyl-carrier protein]:NADP+ oxidoreductase (rxn05339_c0), EC 1.1.1.100
   NADP + (R)-3-Hydroxybutanoyl-[acyl-carrier protein] ⇌ H+ + NADPH + Acetoacetyl-ACP  (cytosol)
   Genes: contig_16_1866561_1865902

21. acyl-[acyl-carrier-protein]:NAD+ oxidoreductase (rxn05994_c0), EC 1.3.1.9
   H+ + NADH + trans-2,3-Dehydroacyl-[acyl-carrier protein] → NAD + Acyl-[acyl-carrier protein]  (cytosol)
   Genes: contig_16_231438_232364

22. rxn07579 (rxn07579_c0), EC 1.3.1.9
   H+ + NADH + (2E)-Octadecenoyl-[acp] → NAD + Stearoyl-[acyl-carrier protein]  (cytosol)
   Genes: contig_16_231438_232364

23. 3-oxoacyl-[acyl-carrier-protein] synthase (n-C12:1) (rxn07997_c0), EC 2.3.1.179, 2.3.1.41
   H+ + Malonyl-acyl-carrierprotein- + cis-dec-3-enoyl-[acyl-carrier protein] → CO2 + ACP + 3-oxo-cis-dodec-5-enoyl-[acyl-carrier protein]  (cytosol)
   Genes: contig_16_1865657_1864572

24. 3-oxoacyl-[acyl-carrier-protein] reductase (n-C12:1) (rxn07987_c0), EC 1.1.1.100
   H+ + NADPH + 3-oxo-cis-dodec-5-enoyl-[acyl-carrier protein] ⇌ NADP + (R)-3-hydroxy-cis-dodec-5-enoyl-[acyl-carrier protein]  (cytosol)
   Genes: contig_16_1866561_1865902

25. enoyl-[acyl-carrier-protein] reductase (NADH) (n-C12:1) (rxn08386_c0), EC 1.3.1.9
   H+ + NADH + trans-3-cis-5-dodecenoyl-[acyl-carrier protein] ⇌ NAD + cis-dodec-5-enoyl-[acyl-carrier protein]  (cytosol)
   Genes: contig_16_231438_232364

26. 3-oxoacyl-[acyl-carrier-protein] synthase (n-C14:1) (rxn07998_c0), EC 2.3.1.179, 2.3.1.41
   H+ + Malonyl-acyl-carrierprotein- + cis-dodec-5-enoyl-[acyl-carrier protein] → CO2 + ACP + 3-oxo-cis-myristol-7-eoyl-[acyl-carrier protein]  (cytosol)
   Genes: contig_16_1865657_1864572

27. 3-oxoacyl-[acyl-carrier-protein] reductase (n-C14:1) (rxn07989_c0), EC 1.1.1.100
   H+ + NADPH + 3-oxo-cis-myristol-7-eoyl-[acyl-carrier protein] ⇌ NADP + (R)-3-hydroxy-cis-myristol-7-eoyl-[acyl-carrier protein]  (cytosol)
   Genes: contig_16_1866561_1865902

28. enoyl-[acyl-carrier-protein] reductase (NADH) (n-C14:1) (rxn08390_c0), EC 1.3.1.9
   H+ + NADH + trans-3-cis-7-myristoleoyl-[acyl-carrier protein] ⇌ NAD + Tetradecenoyl-ACP  (cytosol)
   Genes: contig_16_231438_232364

29. 3-oxoacyl-[acyl-carrier-protein] synthase (n-C16:1) (rxn08000_c0), EC 2.3.1.179, 2.3.1.41
   H+ + Malonyl-acyl-carrierprotein- + Tetradecenoyl-ACP → CO2 + ACP + 3-oxo-cis-palm-9-eoyl-[acyl-carrier protein]  (cytosol)
   Genes: contig_16_1865657_1864572

30. 3-oxoacyl-[acyl-carrier-protein] reductase (n-C16:1) (rxn07991_c0), EC 1.1.1.100
   H+ + NADPH + 3-oxo-cis-palm-9-eoyl-[acyl-carrier protein] ⇌ NADP + (R)-3-hydroxy-cis-palm-9-eoyl-[acyl-carrier protein]  (cytosol)
   Genes: contig_16_1866561_1865902

31. trans hexadecenoyl-[acp] reductase (rxn08392_c0), EC 1.3.1.9
   H+ + NADH + (2E)-Hexadecenoyl-[acp] → NAD + Palmitoyl-ACP  (cytosol)
   Genes: contig_16_231438_232364

32. 3-oxoacyl-[acyl-carrier-protein] synthase (n-C18:0) (rxn08001_c0), EC 2.3.1.179, 2.3.1.41
   H+ + Malonyl-acyl-carrierprotein- + Palmitoyl-ACP → CO2 + ACP + 3-Oxooctadecanoyl-[acyl-carrier protein]  (cytosol)
   Genes: contig_16_1865657_1864572

33. 3-oxoacyl-[acyl-carrier-protein] reductase (n-C18:0) (rxn07992_c0), EC 1.1.1.100
   H+ + NADPH + 3-Oxooctadecanoyl-[acyl-carrier protein] ⇌ NADP + R-3-Hydroxyoctadecanoyl-acyl-carrierprotein-  (cytosol)
   Genes: contig_16_1866561_1865902

34. enoyl-[acyl-carrier-protein] reductase (NADH) (n-C16:1) (rxn08394_c0), EC 1.3.1.9
   H+ + NADH + trans-3-cis-9-palmitoleoyl-[acyl-carrier protein] ⇌ NAD + Hexadecenoyl-ACP  (cytosol)
   Genes: contig_16_231438_232364

35. 3-oxoacyl-[acyl-carrier-protein] synthase (n-C18:1) (rxn08002_c0), EC 2.3.1.179, 2.3.1.41
   H+ + Malonyl-acyl-carrierprotein- + Hexadecenoyl-ACP → CO2 + ACP + 3-oxo-cis-vacc-11-enoyl-[acyl-carrier protein]  (cytosol)
   Genes: contig_16_1865657_1864572

36. 3-oxoacyl-[acyl-carrier-protein] reductase (n-C18:1) (rxn07993_c0), EC 1.1.1.100
   H+ + NADPH + 3-oxo-cis-vacc-11-enoyl-[acyl-carrier protein] ⇌ NADP + (R)-3-hydroxy-cis-vacc-11-enoyl-[acyl-carrier protein]  (cytosol)
   Genes: contig_16_1866561_1865902

37. enoyl-[acyl-carrier-protein] reductase (NADH) (n-C18:1) (rxn08398_c0), EC 1.3.1.9
   H+ + NADH + trans-3-cis-11-vacceoyl-[acyl-carrier protein] ⇌ NAD + Octadecenoyl-ACP  (cytosol)
   Genes: contig_16_231438_232364

38. b-ketoacyl synthetase (Iso-C14:0) (rxn13667_c0), EC 2.3.1.179, 2.3.1.41
   12 H+ + 8 NADPH + 4 Malonyl-acyl-carrierprotein- + Iso-C6:0 ACP → 4 CO2 + 8 NADP + 4 H2O + 4 ACP + Iso-C14:0 ACP  (cytosol)
   Genes: contig_16_1865657_1864572

39. b-ketoacyl synthetase (Iso-C15:0) (rxn13668_c0), EC 2.3.1.179, 2.3.1.41
   12 H+ + 8 NADPH + 4 Malonyl-acyl-carrierprotein- + Iso-C7:0 ACP → 4 CO2 + 8 NADP + 4 H2O + 4 ACP + iso-C15:0 ACP  (cytosol)
   Genes: contig_16_1865657_1864572

40. b-ketoacyl synthetase (C15:0) (rxn13669_c0), EC 2.3.1.179, 2.3.1.41
   15 H+ + 10 NADPH + 5 Malonyl-acyl-carrierprotein- + Fatty Acid (n-C5:0 ACP) → 5 CO2 + 10 NADP + 5 H2O + 5 ACP + pentadecanoyl-ACP (n-C15:0ACP)  (cytosol)
   Genes: contig_16_1865657_1864572

41. b-ketoacyl synthetase (Iso-C16:0) (rxn13671_c0), EC 2.3.1.179, 2.3.1.41
   15 H+ + 10 NADPH + 5 Malonyl-acyl-carrierprotein- + Iso-C6:0 ACP → 5 CO2 + 10 NADP + 5 H2O + 5 ACP + Iso-C16:0 ACP  (cytosol)
   Genes: contig_16_1865657_1864572

42. b-ketoacyl synthetase (C17:0) (rxn13673_c0), EC 2.3.1.179, 2.3.1.41
   18 H+ + 12 NADPH + 6 Malonyl-acyl-carrierprotein- + Fatty Acid (n-C5:0 ACP) → 6 CO2 + 12 NADP + 6 H2O + 6 ACP + heptadecanoyl-ACP (n-C17:0ACP)  (cytosol)
   Genes: contig_16_1865657_1864572

43. MALONYL-ACPDECARBOX-RXN (rxn27984_c0), EC 2.3.1.179, 2.3.1.41
   H+ + Malonyl-acyl-carrierprotein- → CO2 + Acetyl-ACP  (cytosol)
   Genes: contig_16_1865657_1864572

44. Acyl-[acyl-carrier-protein]:malonyl-[acyl-carrier-protein] C-acyltransferase (decarboxylating) (rxn05347_c0), EC 2.3.1.179, 2.3.1.41
   H+ + Malonyl-acyl-carrierprotein- + Acetyl-ACP → CO2 + Acetoacetyl-ACP + ACP  (cytosol)
   Genes: contig_16_1865657_1864572